2-Oxocarboxylic acid metabolism in an organism or community that the file does not name
Subsystem of Model Exported from COBRA Toolbox (emilpaulitz/PCM), a genome-scale metabolic model of an organism or community that the file does not name. It holds 75 reactions and 27 genes.

1. acetyl-CoA:L-glutamate N-acetyltransferase (R00259_EXP_1), EC 2.3.1.1
   [FA0705] CoA 2:0 [Acetyl coenzyme A] + Glutamate + H+, proton + 23.9241 prot_Q84JF4 => N-Acetyl-L-glutamate + CoA  (chloroplast)
   Genes: At2g22910

2. acetyl-CoA:L-glutamate N-acetyltransferase (reversible) (R00259_REV_EXP_1), EC 2.3.1.1
   N-Acetyl-L-glutamate + CoA + 23.9241 prot_Q84JF4 => [FA0705] CoA 2:0 [Acetyl coenzyme A] + Glutamate + H+, proton  (chloroplast)
   Genes: At2g22910

3. acetyl-CoA:L-glutamate N-acetyltransferase (R00259_EXP_2), EC 2.3.1.1
   [FA0705] CoA 2:0 [Acetyl coenzyme A] + Glutamate + H+, proton + 17.3483 prot_Q9ZUR7 => N-Acetyl-L-glutamate + CoA  (chloroplast)
   Genes: At2g37500

4. acetyl-CoA:L-glutamate N-acetyltransferase (reversible) (R00259_REV_EXP_2), EC 2.3.1.1
   N-Acetyl-L-glutamate + CoA + 17.3483 prot_Q9ZUR7 => [FA0705] CoA 2:0 [Acetyl coenzyme A] + Glutamate + H+, proton  (chloroplast)
   Genes: At2g37500

5. acetyl-CoA:L-glutamate N-acetyltransferase (R00259_EXP_3), EC 2.3.1.1
   [FA0705] CoA 2:0 [Acetyl coenzyme A] + Glutamate + H+, proton + 24.0011 prot_B5X4Z4 => N-Acetyl-L-glutamate + CoA  (chloroplast)
   Genes: At4g37670

6. acetyl-CoA:L-glutamate N-acetyltransferase (reversible) (R00259_REV_EXP_3), EC 2.3.1.1
   N-Acetyl-L-glutamate + CoA + 24.0011 prot_B5X4Z4 => [FA0705] CoA 2:0 [Acetyl coenzyme A] + Glutamate + H+, proton  (chloroplast)
   Genes: At4g37670

7. acetyl-CoA:oxaloacetate C-acetyltransferase (thioester-hydrolysing) (R00351), EC 2.3.3.1, 2.3.3.3, 2.3.3.5, 2.3.3.16
   H2O, water + [FA0705] CoA 2:0 [Acetyl coenzyme A] + Oxaloacetate + 0.447296 prot_standard => H+, proton + Citrate + CoA  (chloroplast)

8. (2R,3S)-3-methylmalate:NAD+ oxidoreductase (R00994_EXP_1), EC 1.1.1.85
   NADH + 2 H+, proton + 2-Oxobutanoate + CO2, carbon dioxide + 1.34583 prot_Q9SA14 => D-erythro-3-Methylmalate + NAD+  (chloroplast)
   Genes: At1g31180

9. (2R,3S)-3-methylmalate:NAD+ oxidoreductase (reversible) (R00994_REV_EXP_1), EC 1.1.1.85
   D-erythro-3-Methylmalate + NAD+ + 1.34583 prot_Q9SA14 => NADH + 2 H+, proton + 2-Oxobutanoate + CO2, carbon dioxide  (chloroplast)
   Genes: At1g31180

10. (2R,3S)-3-methylmalate:NAD+ oxidoreductase (R00994_EXP_2), EC 1.1.1.85
   NADH + 2 H+, proton + 2-Oxobutanoate + CO2, carbon dioxide + 1.33122 prot_P93832 => D-erythro-3-Methylmalate + NAD+  (chloroplast)
   Genes: At1g80560

11. (2R,3S)-3-methylmalate:NAD+ oxidoreductase (reversible) (R00994_REV_EXP_2), EC 1.1.1.85
   D-erythro-3-Methylmalate + NAD+ + 1.33122 prot_P93832 => NADH + 2 H+, proton + 2-Oxobutanoate + CO2, carbon dioxide  (chloroplast)
   Genes: At1g80560

12. (2R,3S)-3-methylmalate:NAD+ oxidoreductase (R00994_EXP_3), EC 1.1.1.85
   NADH + 2 H+, proton + 2-Oxobutanoate + CO2, carbon dioxide + 1.35549 prot_Q9FMT1 => D-erythro-3-Methylmalate + NAD+  (chloroplast)
   Genes: At5g14200

13. (2R,3S)-3-methylmalate:NAD+ oxidoreductase (reversible) (R00994_REV_EXP_3), EC 1.1.1.85
   D-erythro-3-Methylmalate + NAD+ + 1.35549 prot_Q9FMT1 => NADH + 2 H+, proton + 2-Oxobutanoate + CO2, carbon dioxide  (chloroplast)
   Genes: At5g14200

14. L-Isoleucine:2-oxoglutarate aminotransferase (R02199), EC 2.6.1.42
   alpha-Ketoglutarate, 2-Oxoglutarate + H+, proton + L-Isoleucine + 0.0598643 prot_G00666 => Glutamate + (S)-3-Methyl-2-oxopentanoic acid  (chloroplast)
   Genes: ATws_4_3G45020

15. L-Aspartate:2-oxoglutarate aminotransferase (reversible) (R00355_REV_EXP_1), EC 2.6.1.1
   Glutamate + Oxaloacetate + 0.0205236 prot_G00508 => alpha-Ketoglutarate, 2-Oxoglutarate + Aspartate  (chloroplast)
   Genes: ATws_4_2G21940

16. Isocitrate:NADP+ oxidoreductase (decarboxylating) (reversible) (R00267_REV), EC 1.1.1.42
   NADPH + alpha-Ketoglutarate, 2-Oxoglutarate + CO2, carbon dioxide + 0.447296 prot_standard => NADP+ + Isocitrate  (chloroplast)

17. Isocitrate:NADP+ oxidoreductase (decarboxylating) (R00267), EC 1.1.1.42
   NADP+ + Isocitrate + 0.447296 prot_standard => NADPH + alpha-Ketoglutarate, 2-Oxoglutarate + CO2, carbon dioxide  (chloroplast)

18. L-Aspartate:2-oxoglutarate aminotransferase (R00355_EXP_1), EC 2.6.1.1
   alpha-Ketoglutarate, 2-Oxoglutarate + Aspartate + 0.0205236 prot_G00508 => Glutamate + Oxaloacetate  (chloroplast)
   Genes: ATws_4_2G21940

19. L-Aspartate:2-oxoglutarate aminotransferase (reversible) (R00355_REV_EXP_2), EC 2.6.1.1
   Glutamate + Oxaloacetate + 0.0206248 prot_G01135 => alpha-Ketoglutarate, 2-Oxoglutarate + Aspartate  (chloroplast)
   Genes: ATws_4_4G39230

20. L-Aspartate:2-oxoglutarate aminotransferase (R00355_EXP_2), EC 2.6.1.1
   alpha-Ketoglutarate, 2-Oxoglutarate + Aspartate + 0.0206248 prot_G01135 => Glutamate + Oxaloacetate  (chloroplast)
   Genes: ATws_4_4G39230

21. L-Phenylalanine:2-oxoglutarate aminotransferase (reversible) (R00694_REV_EXP_1), EC 2.6.1.1, 2.6.1.9
   Glutamate + Phenylpyruvate + 0.0205236 prot_G00508 => alpha-Ketoglutarate, 2-Oxoglutarate + Phenylalanine  (chloroplast)
   Genes: ATws_4_2G21940

22. L-Phenylalanine:2-oxoglutarate aminotransferase (R00694_EXP_1), EC 2.6.1.1, 2.6.1.9
   alpha-Ketoglutarate, 2-Oxoglutarate + Phenylalanine + 0.0205236 prot_G00508 => Glutamate + Phenylpyruvate  (chloroplast)
   Genes: ATws_4_2G21940

23. L-Phenylalanine:2-oxoglutarate aminotransferase (reversible) (R00694_REV_EXP_2), EC 2.6.1.1, 2.6.1.9
   Glutamate + Phenylpyruvate + 0.0206248 prot_G01135 => alpha-Ketoglutarate, 2-Oxoglutarate + Phenylalanine  (chloroplast)
   Genes: ATws_4_4G39230

24. L-Phenylalanine:2-oxoglutarate aminotransferase (R00694_EXP_2), EC 2.6.1.1, 2.6.1.9
   alpha-Ketoglutarate, 2-Oxoglutarate + Phenylalanine + 0.0206248 prot_G01135 => Glutamate + Phenylpyruvate  (chloroplast)
   Genes: ATws_4_4G39230

25. L-Leucine:2-oxoglutarate aminotransferase (reversible) (R01090_REV), EC 2.6.1.42
   Glutamate + 4-Methyl-2-oxopentanoate + 0.148806 prot_G00666 => alpha-Ketoglutarate, 2-Oxoglutarate + L-Leucine  (chloroplast)
   Genes: ATws_4_3G45020

26. L-Leucine:2-oxoglutarate aminotransferase (R01090), EC 2.6.1.42
   alpha-Ketoglutarate, 2-Oxoglutarate + L-Leucine + 0.0860859 prot_G00666 => Glutamate + 4-Methyl-2-oxopentanoate  (chloroplast)
   Genes: ATws_4_3G45020

27. L-Valine:2-oxoglutarate aminotransferase (reversible) (R01214_REV), EC 2.6.1.42
   Glutamate + 3-Methyl-2-oxobutanoate + 0.0598643 prot_G00666 => alpha-Ketoglutarate, 2-Oxoglutarate + L-Valine  (chloroplast)
   Genes: ATws_4_3G45020

28. L-Valine:2-oxoglutarate aminotransferase (R01214), EC 2.6.1.42
   alpha-Ketoglutarate, 2-Oxoglutarate + L-Valine + 0.0846861 prot_G00666 => Glutamate + 3-Methyl-2-oxobutanoate  (chloroplast)
   Genes: ATws_4_3G45020

29. L-Isoleucine:2-oxoglutarate aminotransferase (reversible) (R02199_REV), EC 2.6.1.42
   Glutamate + (S)-3-Methyl-2-oxopentanoic acid + 0.0598643 prot_G00666 => alpha-Ketoglutarate, 2-Oxoglutarate + H+, proton + L-Isoleucine  (chloroplast)
   Genes: ATws_4_3G45020

30. N2-Acetyl-L-ornithine:2-oxoglutarate aminotransferase (R02283), EC 2.6.1.11
   alpha-Ketoglutarate, 2-Oxoglutarate + H+, proton + N-Acetylornithine + 7.2672 prot_G00061 => Glutamate + N-Acetyl-L-glutamate 5-semialdehyde  (chloroplast)
   Genes: ATws_4_1G73030

31. N2-Acetyl-L-ornithine:2-oxoglutarate aminotransferase (reversible) (R02283_REV), EC 2.6.1.11
   Glutamate + N-Acetyl-L-glutamate 5-semialdehyde + 7.2672 prot_G00061 => alpha-Ketoglutarate, 2-Oxoglutarate + H+, proton + N-Acetylornithine  (chloroplast)
   Genes: ATws_4_1G73030

32. 2-oxoglutarate:NAD+ 2-oxidoreductase (CoA-succinylating); (R08549), EC 1.2.1.105
   alpha-Ketoglutarate, 2-Oxoglutarate + CoA + NAD+ + 0.447296 prot_standard => NADH + Succinyl-CoA + CO2, carbon dioxide  (chloroplast)
   Note: Evidence and GPR from Uniprot or BRENDA

33. L-Aspartate-4-semialdehyde:NADP+ oxidoreductase (phosphorylating) (reversible) (R02291_REV), EC 1.2.1.11
   NADPH + H+, proton + Aspartyl-4-phosphate + 0.447296 prot_standard => NADP+ + Orthophosphate + Aspartate 4-semialdehyde  (chloroplast)

34. L-Aspartate-4-semialdehyde:NADP+ oxidoreductase (phosphorylating) (R02291), EC 1.2.1.11
   NADP+ + Orthophosphate + Aspartate 4-semialdehyde + 0.447296 prot_standard => NADPH + H+, proton + Aspartyl-4-phosphate  (chloroplast)

35. ATP:N-acetyl-L-glutamate 5-phosphotransferase (R02649), EC 2.7.2.8
   Adenosine 5-triphosphate + H+, proton + N-Acetyl-L-glutamate + 0.04492 prot_G00889 => Adenosine 5-diphosphate + N-Acetyl-L-glutamate 5-phosphate  (chloroplast)
   Genes: ATws_4_3G52680

36. ATP:N-acetyl-L-glutamate 5-phosphotransferase (reversible) (R02649_REV), EC 2.7.2.8
   Adenosine 5-diphosphate + N-Acetyl-L-glutamate 5-phosphate + 0.04492 prot_G00889 => Adenosine 5-triphosphate + H+, proton + N-Acetyl-L-glutamate  (chloroplast)
   Genes: ATws_4_3G52680

37. ATP:L-aspartate 4-phosphotransferase (R00480_EXP_1), EC 2.7.2.4
   Adenosine 5-triphosphate + Aspartate + 69.2267 prot_G00142 => Adenosine 5-diphosphate + Aspartyl-4-phosphate  (chloroplast)
   Genes: ATws_4_1G38020

38. ATP:L-aspartate 4-phosphotransferase (R00480_EXP_2), EC 2.7.2.4
   Adenosine 5-triphosphate + Aspartate + 42.631 prot_G00849 => Adenosine 5-diphosphate + Aspartyl-4-phosphate  (chloroplast)
   Genes: ATws_4_3G11090

39. ATP:L-aspartate 4-phosphotransferase (R00480_EXP_3), EC 2.7.2.4
   Adenosine 5-triphosphate + Aspartate + 69.8682 prot_G01124 => Adenosine 5-diphosphate + Aspartyl-4-phosphate  (chloroplast)
   Genes: ATws_4_4G27160

40. ATP:L-aspartate 4-phosphotransferase (R00480_EXP_4), EC 2.7.2.4
   Adenosine 5-triphosphate + Aspartate + 43.3834 prot_G01394 => Adenosine 5-diphosphate + Aspartyl-4-phosphate  (chloroplast)
   Genes: ATws_4_5G21050

41. N-acetyl-L-glutamate-5-semialdehyde:NADP+ 5-oxidoreductase (phosphrylating) (R03443), EC 1.2.1.38
   NADP+ + Orthophosphate + H+, proton + N-Acetyl-L-glutamate 5-semialdehyde + 6.93603 prot_G00472 => NADPH + N-Acetyl-L-glutamate 5-phosphate  (chloroplast)
   Genes: ATws_4_2G19800

42. N-acetyl-L-glutamate-5-semialdehyde:NADP+ 5-oxidoreductase (phosphrylating) (reversible) (R03443_REV), EC 1.2.1.38
   NADPH + N-Acetyl-L-glutamate 5-phosphate + 6.93603 prot_G00472 => NADP+ + Orthophosphate + H+, proton + N-Acetyl-L-glutamate 5-semialdehyde  (chloroplast)
   Genes: ATws_4_2G19800

43. 2-Isopropylmalate hydro-lyase (R03968), EC 4.2.1.33
   2 H+, proton + alpha-Isopropylmalate + 7.76034e-05 prot_G00577 + 0.000159793 prot_G01127 => H2O, water + 2-Isopropylmaleate  (chloroplast)
   Genes: ATws_4_2G41710 and ATws_4_4G21670

44. N2-acetyl-L-ornithine amidohydrolase (R00669), EC 3.5.1.14, 3.5.1.16
   H2O, water + N-Acetylornithine + 0.447296 prot_standard => Acetate + L-Ornithine + H+, proton  (chloroplast)
   Note: Evidence and GPR from Uniprot or BRENDA

45. 3-Isopropylmalate hydro-lyase (R04001), EC 4.2.1.33
   2 H+, proton + (2R,3S)-3-Isopropylmalate + 7.76034e-05 prot_G00577 + 0.000159793 prot_G01127 => H2O, water + 2-Isopropylmaleate  (chloroplast)
   Genes: ATws_4_2G41710 and ATws_4_4G21670

46. acetyl-CoA:3-methyl-2-oxobutanoate C-acetyltransferase (thioester-hydrolysing, carboxymethyl-forming); (R01213_EXP_1), EC 2.3.3.13
   H2O, water + [FA0705] CoA 2:0 [Acetyl coenzyme A] + 3-Methyl-2-oxobutanoate + 0.0353426 prot_G00374 => H+, proton + alpha-Isopropylmalate + CoA  (chloroplast)
   Genes: ATws_4_1G27240

47. (2R,3S)-3-isopropylmalate:NAD+ oxidoreductase (R04426), EC 1.1.1.85
   H+, proton + (2R,3S)-3-Isopropylmalate + NAD+ + 1.10641 prot_G00409 => NADH + (2S)-2-Isopropyl-3-oxosuccinate  (chloroplast)
   Genes: ATws_4_1G72990

48. 2-Oxo-4-methyl-3-carboxypentanoate decarboxylation (R01652), EC 1.1.1.85
   (2S)-2-Isopropyl-3-oxosuccinate + 1.10641 prot_G00409 => H+, proton + 4-Methyl-2-oxopentanoate + CO2, carbon dioxide  (chloroplast)
   Genes: ATws_4_1G72990

49. (R)-2,3-Dihydroxy-3-methylbutanoate:NADP+ oxidoreductase (isomerizing) (reversible) (R04440_REV), EC 1.1.1.86
   NADPH + H+, proton + 3-Hydroxy-3-methyl-2-oxobutanoic acid + 3.27932 prot_G00875 => NADP+ + (R)-2,3-dihydroxy-3-methylbutanoate  (chloroplast)
   Genes: ATws_4_3G53660

50. (R)-2,3-Dihydroxy-3-methylbutanoate:NADP+ oxidoreductase (isomerizing) (R04440), EC 1.1.1.86
   NADP+ + (R)-2,3-dihydroxy-3-methylbutanoate + 3.27932 prot_G00875 => NADPH + H+, proton + 3-Hydroxy-3-methyl-2-oxobutanoic acid  (chloroplast)
   Genes: ATws_4_3G53660

51. (R)-2,3-Dihydroxy-3-methylpentanoate:NADP+ oxidoreductase (isomerizing) (reversible) (R05068_REV), EC 1.1.1.86
   NADPH + H+, proton + (R)-3-Hydroxy-3-methyl-2-oxopentanoate + 3.27932 prot_G00875 => NADP+ + (R)-2,3-Dihydroxy-3-methylpentanoate  (chloroplast)
   Genes: ATws_4_3G53660

52. (R)-2,3-Dihydroxy-3-methylpentanoate:NADP+ oxidoreductase (isomerizing) (R05068), EC 1.1.1.86
   NADP+ + (R)-2,3-Dihydroxy-3-methylpentanoate + 3.27932 prot_G00875 => NADPH + H+, proton + (R)-3-Hydroxy-3-methyl-2-oxopentanoate  (chloroplast)
   Genes: ATws_4_3G53660

53. rxn05109 (R07399), EC 2.3.3.21
   H2O, water + Pyruvate + [FA0705] CoA 2:0 [Acetyl coenzyme A] + H+, proton + 0.447296 prot_standard => (R)-2-Methylmalate + CoA  (chloroplast)
   Note: Evidence and GPR from Uniprot or BRENDA

54. (R)-2-methylmalate hydro-lyase (2-methylmaleate-forming) (R03896), EC 4.2.1.35
   (R)-2-Methylmalate + 0.447296 prot_standard => H2O, water + 2-Methylmaleate  (chloroplast)
   Note: Evidence and GPR from Uniprot or BRENDA

55. acetyl-CoA:3-methyl-2-oxobutanoate C-acetyltransferase (thioester-hydrolysing, carboxymethyl-forming); (R01213_EXP_2), EC 2.3.3.13
   H2O, water + [FA0705] CoA 2:0 [Acetyl coenzyme A] + 3-Methyl-2-oxobutanoate + 0.034979 prot_G00131 => H+, proton + alpha-Isopropylmalate + CoA  (chloroplast)
   Genes: ATws_4_1G66770

56. pyruvate:2-oxobutanoate acetaldehydetransferase (decarboxylating) (R08648), EC 2.2.1.6
   Pyruvate + 2 H+, proton + 2-Oxobutanoate + 1.04377 prot_G00756 => (S)-2-Aceto-2-hydroxybutanoate + CO2, carbon dioxide  (chloroplast)
   Genes: ATws_4_3G43950

57. (S)-2-Aceto-2-hydroxybutanoate:NADP+ oxidoreductase (isomerizing) (R05069), EC 1.1.1.86
   (S)-2-Aceto-2-hydroxybutanoate + 3.27932 prot_G00875 => (R)-3-Hydroxy-3-methyl-2-oxopentanoate  (chloroplast)
   Genes: ATws_4_3G53660

58. (S)-2-Aceto-2-hydroxybutanoate:NADP+ oxidoreductase (isomerizing) (reversible) (R05069_REV), EC 1.1.1.86
   (R)-3-Hydroxy-3-methyl-2-oxopentanoate + 3.27932 prot_G00875 => (S)-2-Aceto-2-hydroxybutanoate  (chloroplast)
   Genes: ATws_4_3G53660

59. (2R,3S)-3-isopropylmalate hydro-lyase (2-isopropylmaleate-forming) (reversible) (R10170_REV), EC 4.2.1.33
   alpha-Isopropylmalate + 7.76034e-05 prot_G00577 + 0.000159793 prot_G01127 => (2R,3S)-3-Isopropylmalate  (chloroplast)
   Genes: ATws_4_2G41710 and ATws_4_4G21670

60. (2R,3S)-3-isopropylmalate:NAD+ oxidoreductase (R10052), EC 1.1.1.85
   (2R,3S)-3-Isopropylmalate + NAD+ + 1.10641 prot_G00409 => NADH + 4-Methyl-2-oxopentanoate + CO2, carbon dioxide  (chloroplast)
   Genes: ATws_4_1G72990

61. (2R,3S)-3-isopropylmalate hydro-lyase (2-isopropylmaleate-forming) (R10170), EC 4.2.1.33
   (2R,3S)-3-Isopropylmalate + 7.76034e-05 prot_G00577 + 0.000159793 prot_G01127 => alpha-Isopropylmalate  (chloroplast)
   Genes: ATws_4_2G41710 and ATws_4_4G21670

62. acetyl-CoA:3-methyl-2-oxobutanoate C-acetyltransferase (thioester-hydrolysing, carboxymethyl-forming); (R01213_EXP_3), EC 2.3.3.13
   H2O, water + [FA0705] CoA 2:0 [Acetyl coenzyme A] + 3-Methyl-2-oxobutanoate + 0.0482685 prot_G01547 => H+, proton + alpha-Isopropylmalate + CoA  (chloroplast)
   Genes: ATws_4_5G29630

63. acetyl-CoA:3-methyl-2-oxobutanoate C-acetyltransferase (thioester-hydrolysing, carboxymethyl-forming); (R01213_EXP_4), EC 2.3.3.13
   H2O, water + [FA0705] CoA 2:0 [Acetyl coenzyme A] + 3-Methyl-2-oxobutanoate + 0.0284204 prot_G01203 => H+, proton + alpha-Isopropylmalate + CoA  (chloroplast)
   Genes: ATws_4_5G29640

64. citrate hydro-lyase (cis-aconitate-forming) (reversible) (R01325_REV), EC 4.2.1.3
   H2O, water + cis-Aconitate + 4.82206 prot_G00499 => Citrate  (chloroplast)
   Genes: ATws_4_2G13810

65. citrate hydroxymutase (R01324), EC 4.2.1.3
   Citrate + 4.73108 prot_G00499 => Isocitrate  (chloroplast)
   Genes: ATws_4_2G13810

66. citrate hydroxymutase (reversible) (R01324_REV), EC 4.2.1.3
   Isocitrate + 2.27952 prot_G00499 => Citrate  (chloroplast)
   Genes: ATws_4_2G13810

67. citrate hydro-lyase (cis-aconitate-forming) (R01325), EC 4.2.1.3
   Citrate + 4.73108 prot_G00499 => H2O, water + cis-Aconitate  (chloroplast)
   Genes: ATws_4_2G13810

68. isocitrate hydro-lyase (cis-aconitate-forming) (reversible) (R01900_REV), EC 4.2.1.3
   H2O, water + cis-Aconitate + 4.82206 prot_G00499 => Isocitrate  (chloroplast)
   Genes: ATws_4_2G13810

69. isocitrate hydro-lyase (cis-aconitate-forming) (R01900), EC 4.2.1.3
   Isocitrate + 22.7952 prot_G00499 => H2O, water + cis-Aconitate  (chloroplast)
   Genes: ATws_4_2G13810

70. 2-methylmaleate hydratase; (R03898), EC 4.2.1.35
   H2O, water + 2-Methylmaleate + 0.447296 prot_standard => D-erythro-3-Methylmalate  (chloroplast)
   Note: Evidence and GPR from Uniprot or BRENDA

71. 2-Isopropylmalate hydro-lyase (reversible) (R03968_REV), EC 4.2.1.33
   H2O, water + 2-Isopropylmaleate + 7.76034e-05 prot_G00577 + 0.000159793 prot_G01127 => 2 H+, proton + alpha-Isopropylmalate  (chloroplast)
   Genes: ATws_4_2G41710 and ATws_4_4G21670

72. 3-Isopropylmalate hydro-lyase (reversible) (R04001_REV), EC 4.2.1.33
   H2O, water + 2-Isopropylmaleate + 7.76034e-05 prot_G00577 + 0.000159793 prot_G01127 => 2 H+, proton + (2R,3S)-3-Isopropylmalate  (chloroplast)
   Genes: ATws_4_2G41710 and ATws_4_4G21670

73. (R)-2,3-Dihydroxy-3-methylbutanoate hydro-lyase (reversible) (R04441_REV), EC 4.2.1.9
   H2O, water + 3-Methyl-2-oxobutanoate + 0.599089 prot_G00938 => (R)-2,3-dihydroxy-3-methylbutanoate  (chloroplast)
   Genes: ATws_4_3G32930

74. (R)-2,3-Dihydroxy-3-methylbutanoate hydro-lyase (R04441), EC 4.2.1.9
   (R)-2,3-dihydroxy-3-methylbutanoate + 0.599089 prot_G00938 => H2O, water + 3-Methyl-2-oxobutanoate  (chloroplast)
   Genes: ATws_4_3G32930

75. (R)-2,3-Dihydroxy-3-methylpentanoate hydro-lyase (R05070), EC 4.2.1.9
   (R)-2,3-Dihydroxy-3-methylpentanoate + 0.599089 prot_G00938 => H2O, water + (S)-3-Methyl-2-oxopentanoic acid  (chloroplast)
   Genes: ATws_4_3G32930

Genes: At2g22910, At2g37500, At4g37670, ATws_4_2G21940, ATws_4_4G39230, ATws_4_1G38020, ATws_4_3G11090, ATws_4_4G27160, ATws_4_5G21050, At1g31180, At1g80560, At5g14200, ATws_4_3G45020, ATws_4_1G27240, ATws_4_1G66770, ATws_4_5G29630, ATws_4_5G29640, ATws_4_2G13810, ATws_4_1G72990, ATws_4_1G73030, ATws_4_3G52680, ATws_4_2G19800, ATws_4_2G41710, ATws_4_4G21670, ATws_4_3G53660, ATws_4_3G32930, ATws_4_3G43950